411489.0 (lanl/friendlyNets): Ubiquinone and other terpenoid-quinone biosynthesis
Organism: Clostridium sp. L2-50
11 reactions and 2 genes.
The model file names no subsystems; reactions are grouped by the subsystem or pathway that their identifiers have in BiGG, VMH, KEGG or MetaCyc, so a group may be only a fragment of its pathway.

reaction | equation | compartment | EC | gene rule | PMID
rxn00527_c0: L-Tyrosine:2-oxoglutarate aminotransferase | 2-Oxoglutarate + L-Tyrosine <=> L-Glutamate + p-hydroxyphenylpyruvate | cytosol | 2.6.1.1, 2.6.1.5, 2.6.1.57 | EDO58434.1 or EDO57195.1 or EDO57195.1 or EDO57195.1 | -
rxn00966_c0: chorismate pyruvate-lyase (4-hydroxybenzoate-forming) | Chorismate => 4-Hydroxybenzoate + Pyruvate | cytosol | 4.1.3.40 | - | -
rxn03893_c0: all-trans-octaprenyl-diphosphate:4-hydroxybenzoate 3-octaprenyltransferase | 4-Hydroxybenzoate + Farnesylfarnesylgeraniol => 3-Octaprenyl-4-hydroxybenzoate + PPi + H+ | cytosol | 2.5.1.-, 2.5.1.39 | - | -
rxn01258_c0: Chorismate hydroxymutase | Chorismate => Isochorismate | cytosol | 5.4.4.2, 5.4.99.6 | - | -
rxn11702_c0: 2-succinyl-5-enolpyruvyl-6-hydroxy-3-cyclohexene-1-carboxylate synthase | 2-Oxoglutarate + H+ + Isochorismate => CO2 + 2-Succinyl-5-enolpyruvyl-6-hydroxy-3-cyclohexene-1-carboxylate | cytosol | 2.2.1.9 | - | -
rxn11703_c0: 2-succinyl-6-hydroxy-2,4-cyclohexadiene-1-carboxylate synthase | 2-Succinyl-5-enolpyruvyl-6-hydroxy-3-cyclohexene-1-carboxylate => SHCHC + Pyruvate | cytosol | 4.2.99.20 | - | -
rxn02832_c0: (1R,6R)-6-hydroxy-2-succinylcyclohexa-2,4-diene-1-carboxylate hydrolyase (2-succinylbenzoate-forming) | SHCHC => H2O + Succinylbenzoate | cytosol | 4.2.1.113 | - | -
rxn02831_c0: O-Succinylbenzoate:CoA ligase (AMP-forming) | Succinylbenzoate + ATP + CoA => PPi + AMP + H+ + Succinylbenzoyl-CoA | cytosol | 6.2.1.26 | - | -
rxn03396_c0: rxn03396 | 2-Octaprenyl-6-methoxyphenol + NADPH + O2 => H2O + NADP + H+ + 2-Octaprenyl-6-methoxy-1,4-benzoquinone | cytosol | 1.14.13.- | - | -
rxn03397_c0 | 2-Octaprenyl-6-methoxy-1,4-benzoquinone + S-Adenosyl-L-methionine => 2-Octaprenyl-3-methyl-6-methoxy-1,4-benzoquinone + S-Adenosyl-homocysteine + H+ | cytosol | 2.1.1.201 | - | -
rxn04139_c0: 2-Octaprenyl-3-methyl-6-methoxy-1,4-benzoquinone ,NADPH2:oxygen oxidoreductase | NADPH + O2 + H+ + 2-Octaprenyl-3-methyl-6-methoxy-1,4-benzoquinone => 2-Octaprenyl-3-methyl-5-hydroxy-6-methoxy-1,4-benzoquinone + H2O + NADP | cytosol | 1.14.13.- | - | -